AGORA2 Enterococcus faecalis B1734: Propanoate metabolism
Organism: Enterococcus faecalis B1734
4 reactions and 4 genes.

1. Acetoacetyl Coenzyme A:Acetate Coa-Transferase (AACOAT), EC 6.2.1.16
   Acetoacetate + ATP + Coenzyme A => Acetoacetyl-CoA + AMP + Diphosphate  (cytosol)
   Genes: unknown gene and S9K_RS06245

2. 2-Oxobutanoate formate lyase (OBTFL), EC 2.3.1.54
   2-Oxobutanoate + Coenzyme A => Formate + Propanoyl-CoA  (cytosol)
   Genes: S9K_RS11960

3. Phosphate acetyltransferase (PTA2), EC 2.3.1.8
   hydrogenphosphate + Propanoyl-CoA => Coenzyme A + Propanoyl phosphate  (cytosol)
   Genes: S9K_RS08675

4. Propionate kinase (PPAKr), EC 2.7.2.1
   ADP + Propanoyl phosphate <=> ATP + Propionate  (cytosol)
   Genes: S9K_RS13690